AGORA2 Staphylococcus pseudintermedius HKU10 03: ROS detoxification
Organism: Staphylococcus pseudintermedius HKU10 03
3 reactions and 10 genes.

1. Superoxide Dismutase, EC 1.15.1.1
   2 H+ + 2 superoxide -> Hydrogen peroxide + O2  (cytosol)
   Genes: SPSINT_RS06655

2. hydrogen peroxide reductase (thioredoxin), EC 1.11.1.7
   Hydrogen peroxide + Reduced thioredoxin -> 2 H2O + Oxidized thioredoxin  (cytosol)
   Genes: SPSINT_RS08595 or SPSINT_RS02740 or SPSINT_RS04325 or SPSINT_RS02760 or WP_015729404.1 or SPSINT_RS10300

3. Hydrogen-Peroxide:Hydrogen-Peroxide Oxidoreductase Ec:1.11.1.6
   2 Hydrogen peroxide -> 2 H2O + O2  (cytosol)
   Genes: (P3U61_RS00680 or SPSINT_RS11750 or SPSINT_RS00185) or (P3U61_RS00680 or SPSINT_RS11750 or SPSINT_RS00185)

Genes: SPSINT_RS06655, SPSINT_RS08595, SPSINT_RS02740, SPSINT_RS04325, SPSINT_RS02760, WP_015729404.1, SPSINT_RS10300, P3U61_RS00680, SPSINT_RS11750, SPSINT_RS00185